KBase model GCF_000982715.1: Glycolysis / Gluconeogenesis
Organism: Rhodococcus aetherivorans
19 reactions and 65 genes.
The model file names no subsystems; reactions are grouped by the subsystem or pathway that their identifiers have in BiGG, VMH, KEGG or MetaCyc, so a group may be only a fragment of its pathway.

- Oxaloacetate + GTP -> CO2 + GDP + Phosphoenolpyruvate in the cytosol. GTP:oxaloacetate carboxy-lyase (adding GTP;phosphoenolpyruvate-forming) (EC 4.1.1.32), encoded by AAT18_RS22500.
- ATP + Pyruvate <-> ADP + Phosphoenolpyruvate + H+ in the cytosol. ATP:pyruvate 2-O-phosphotransferase (EC 2.7.1.40), encoded by AAT18_RS03720 and AAT18_RS14780.
- 2-Phospho-D-glycerate <-> H2O + Phosphoenolpyruvate in the cytosol. 2-phospho-D-glycerate hydro-lyase (phosphoenolpyruvate-forming) (EC 4.2.1.11), encoded by AAT18_RS07560.
- NAD + L-Lactate <-> NADH + Pyruvate + H+ in the cytosol. (S)-Lactate:NAD+ oxidoreductase (EC 1.1.1.27), encoded by AAT18_RS12305.
- Pyruvate + TPP + H+ -> CO2 + 2-Hydroxyethyl-ThPP in the cytosol. pyruvate:thiamin diphosphate acetaldehydetransferase (decarboxylating) (EC 1.2.4.1, 2.2.1.6, 4.1.1.1), encoded by (AAT18_RS02050 and AAT18_RS16310 and AAT18_RS16315) or AAT18_RS15795 or (AAT18_RS09935 and AAT18_RS09940).
- Lipoamide + 2-Hydroxyethyl-ThPP <-> TPP + S-Acetyldihydrolipoamide in the cytosol. 2-(alpha-Hydroxyethyl)thiamine diphosphate:lipoamide (EC 1.2.4.1), encoded by AAT18_RS15795 or (AAT18_RS09935 and AAT18_RS09940).
- Acetyl-CoA + Dihydrolipoamide <-> CoA + S-Acetyldihydrolipoamide in the cytosol. acetyl-CoA:enzyme N6-(dihydrolipoyl)lysine S-acetyltransferase (EC 2.3.1.12), encoded by AAT18_RS22130 or AAT18_RS14735.
- 2-Phospho-D-glycerate <-> 3-Phosphoglycerate in the cytosol. 2-Phospho-D-glycerate 2,3-phosphomutase (EC 5.4.2.1, 5.4.2.11, 5.4.2.12), encoded by AAT18_RS19325.
- ATP + 3-Phosphoglycerate <-> ADP + 1,3-Bisphospho-D-glycerate in the cytosol. ATP:3-phospho-D-glycerate 1-phosphotransferase (EC 2.7.2.3), encoded by AAT18_RS13145.
- NAD + Phosphate + Glyceraldehyde3-phosphate <-> NADH + H+ + 1,3-Bisphospho-D-glycerate in the cytosol. D-Glyceraldehyde-3-phosphate:NAD+ oxidoreductase(phosphorylating) (EC 1.2.1.12, 1.2.1.59), encoded by AAT18_RS13140.
- H2O + 1,3-Bisphospho-D-glycerate -> Phosphate + H+ + 3-Phosphoglycerate in the cytosol. 3-Phospho-D-glyceroyl phosphate phosphohydrolase (EC 3.6.1.7), encoded by AAT18_RS11300.
- NADPH + H+ + 1,3-Bisphospho-D-glycerate -> NADP + Phosphate + Glyceraldehyde3-phosphate in the cytosol. D-Glyceraldehyde-3-phosphate:NADP+ oxidoreductase(phosphorylating) (EC 1.2.1.13, 1.2.1.59), encoded by AAT18_RS00650.
- Glyceraldehyde3-phosphate <-> Glycerone-phosphate in the cytosol. D-glyceraldehyde-3-phosphate aldose-ketose-isomerase (EC 5.3.1.1), encoded by AAT18_RS04335 or AAT18_RS13150.
- NAD + Ethanol <-> NADH + H+ + Acetaldehyde in the cytosol. Ethanol:NAD+ oxidoreductase (EC 1.1.1.1, 1.1.1.71), encoded by AAT18_RS03045 and AAT18_RS17620 and AAT18_RS23940 and AAT18_RS02510 and AAT18_RS18615 and AAT18_RS05780 and AAT18_RS07100 and AAT18_RS19690 and AAT18_RS00430 and AAT18_RS05950 and AAT18_RS18320 and AAT18_RS18590 and AAT18_RS02745 and AAT18_RS26290 and AAT18_RS09270 and AAT18_RS14145 and AAT18_RS26240 and AAT18_RS15835 and AAT18_RS24560.
- H2O + NAD + Acetaldehyde -> NADH + Acetate + 2 H+ in the cytosol. Acetaldehyde:NAD+ oxidoreductase (EC 1.2.1.3, 1.2.1.5), encoded by AAT18_RS00690 and AAT18_RS24730 and AAT18_RS00425 and AAT18_RS22180 and AAT18_RS22470 and AAT18_RS05520 and AAT18_RS09720 and AAT18_RS24525 and AAT18_RS18325 and AAT18_RS24710 and AAT18_RS05405 and AAT18_RS14390 and AAT18_RS05575 and AAT18_RS02325 and AAT18_RS18375 and AAT18_RS26210 and AAT18_RS00370 and AAT18_RS05630 and AAT18_RS02490 and AAT18_RS03040.
- ATP + CoA + Acetate <-> PPi + AMP + Acetyl-CoA + H+ in the cytosol. Acetate:CoA ligase (AMP-forming) (EC 6.2.1.1), encoded by AAT18_RS06265 and AAT18_RS14750 and AAT18_RS03225.
- Glucose-1-phosphate <-> D-glucose-6-phosphate in the cytosol. alpha-D-Glucose 1-phosphate 1,6-phosphomutase (EC 5.4.2.2, 5.4.2.5), encoded by AAT18_RS16730.
- D-glucose-6-phosphate <-> beta-D-Glucose 6-phosphate in the cytosol. alpha-D-Glucose 6-phosphate ketol-isomerase (EC 5.1.3.15, 5.3.1.9), encoded by AAT18_RS06725 and AAT18_RS24495.
- beta-D-Glucose 6-phosphate <-> D-fructose-6-phosphate in the cytosol. beta-D-Glucose 6-phosphate ketol-isomerase (EC 5.3.1.9), encoded by AAT18_RS06725 and AAT18_RS24495.

Genes: AAT18_RS15795, AAT18_RS09935, AAT18_RS09940, AAT18_RS03720, AAT18_RS14780, AAT18_RS13140, AAT18_RS00690, AAT18_RS24730, AAT18_RS00425, AAT18_RS22180, AAT18_RS22470, AAT18_RS05520, AAT18_RS09720, AAT18_RS24525, AAT18_RS18325, AAT18_RS24710, AAT18_RS05405, AAT18_RS14390, AAT18_RS05575, AAT18_RS02325, AAT18_RS18375, AAT18_RS26210, AAT18_RS00370, AAT18_RS05630, AAT18_RS02490, AAT18_RS03040, AAT18_RS22500, AAT18_RS06725, AAT18_RS24495, AAT18_RS12305, AAT18_RS04335, AAT18_RS13150, AAT18_RS22130, AAT18_RS14735, AAT18_RS13145, AAT18_RS19325, AAT18_RS11300, AAT18_RS03045, AAT18_RS17620, AAT18_RS23940, AAT18_RS02510, AAT18_RS18615, AAT18_RS05780, AAT18_RS07100, AAT18_RS19690, AAT18_RS00430, AAT18_RS05950, AAT18_RS18320, AAT18_RS18590, AAT18_RS02745, AAT18_RS26290, AAT18_RS09270, AAT18_RS14145, AAT18_RS26240, AAT18_RS15835, AAT18_RS24560, AAT18_RS02050, AAT18_RS16310, AAT18_RS16315, AAT18_RS07560, AAT18_RS06265, AAT18_RS14750, AAT18_RS03225, AAT18_RS00650, AAT18_RS16730